One subsystem of L_lactis_310 (DriesClose/Validation-PaRMMoSaHN), a genome-scale metabolic model of an organism or community that the file does not name: 3 reactions and 1 gene.

1. L-Leucine:2-oxoglutarate aminotransferase, EC 2.6.1.42
   2-Oxoglutarate + L-Leucine <-> L-Glutamate + 4MOP  (cytosol)
   Genes: MAHDIM_07335
   KEGG R01090; MetaNetX MNXR96229

2. L-Valine:2-oxoglutarate aminotransferase, EC 2.6.1.42
   2-Oxoglutarate + L-Valine <-> L-Glutamate + 3-Methyl-2-oxobutanoate  (cytosol)
   Genes: MAHDIM_07335
   KEGG R01214; MetaNetX MNXR96230

3. L-Isoleucine:2-oxoglutarate aminotransferase, EC 2.6.1.42
   2-Oxoglutarate + L-Isoleucine <-> L-Glutamate + 3MOP  (cytosol)
   Genes: MAHDIM_07335
   KEGG R02199; MetaNetX MNXR96228

Subsystem: L-alanine biosynthesis I